Glycine, serine, alanine, and threonine metabolism in Acinetobacter baumannii OIFC180
Subsystem of AGORA2 Acinetobacter baumannii OIFC180, a genome-scale metabolic model of Acinetobacter baumannii OIFC180, version 2.01. It holds 22 reactions and 27 genes.

- ammonioacetone + H2O + O2 → Hydrogen peroxide + methylglyoxal + Ammonium in the cytosol. Aminoacetone:Oxygen Oxidoreductase (Deaminating) (Flavin-Containing) (EC 1.4.3.21, 1.4.3.4, 1.4.3.6), encoded by ACIN5180_RS12660.
- L-aspartate + ATP → 4-Phospho-L-aspartate + ADP in the cytosol. aspartate kinase, irreversible, encoded by 903903.3.1734.peg.
- L-Aspartate 4-semialdehyde + NADP+ + phosphate ⇌ 4-Phospho-L-aspartate + H+ + NADPH in the cytosol. aspartate-semialdehyde dehydrogenase (EC 1.2.1.11), encoded by 903903.3.2984_2.peg.
- Choline + NAD+ → betaine aldehyde + H+ + NADH in the cytosol. choline dehydrogenase (EC 1.1.1.-, 1.1.1.1), encoded by ACIN5180_RS21785.
- betaine aldehyde + H2O + NAD+ → glycine betaine + 2 H+ + NADH in the cytosol. betaine-aldehyde dehydrogenase (EC 1.2.1.8), encoded by ACIN5180_RS21780.
- betaine aldehyde + H2O + NADP+ → glycine betaine + 2 H+ + NADPH in the cytosol. betaine-aldehyde dehydrogenase (EC 1.2.1.8), encoded by ACIN5180_RS21780.
- O2 + D-proline → 1-pyrroline-2-carboxylate + Hydrogen peroxide + H+ in the cytosol. pro-D[c]:oxygen oxidoreductase (deaminating) (EC 1.4.3.3), encoded by ACIN5180_RS05035.
- H+ + 3-hydroxypyruvate + NADH ⇌ D-glycerate + NAD+ in the cytosol. glycerate dehydrogenase (EC 1.1.1.29), encoded by ACIN5180_RS09150.
- H+ + 3-hydroxypyruvate + NADPH ⇌ D-glycerate + NADP+ in the cytosol. Glycerate dehydrogenase (NADP) (EC 1.1.1.79, 1.1.1.81), encoded by ACIN5180_RS09150.
- L-homoserine + NAD+ ⇌ L-Aspartate 4-semialdehyde + H+ + NADH in the cytosol. homoserine dehydrogenase (NADH) (EC 1.1.1.3), encoded by 903903.3.1180.peg or 903903.3.2606.peg.
- L-homoserine + NADP+ ⇌ L-Aspartate 4-semialdehyde + H+ + NADPH in the cytosol. homoserine dehydrogenase (NADPH) (EC 1.1.1.3), encoded by 903903.3.1180.peg or 903903.3.2606.peg.
- ATP + L-homoserine → ADP + H+ + O-phosphonato-L-homoserine(2-) in the cytosol. homoserine kinase (EC 2.7.1.39), encoded by 903903.3.1043_6.peg.
- H2O + O-phosphonato-L-homoserine(2-) → phosphate + L-threonine in the cytosol. Threonine Synthase (EC 4.2.3.1), encoded by 903903.3.1179.peg.
- L-threonine → 2-Oxobutanoate + Ammonium in the cytosol. L-Threonine Deaminase (EC 4.3.1.19), encoded by 903903.3.1492_1.peg or 903903.3.2053_3.peg or 903903.3.3622_2.peg or 903903.3.3623_2.peg.
- 3-Phospho-D-glycerate + NAD+ ⇌ 3-phosphonatooxypyruvate(3-) + H+ + NADH in the cytosol. 3-Phospho-D-glycerateNAD+ 2-oxidoreductase (EC 1.1.1.95), encoded by 903903.3.1718.peg.
- 3-phosphonatooxypyruvate(3-) + L-glutamate → 2-Oxoglutarate + O-Phospho-L-serine in the cytosol. Phosphoserine Transaminase (EC 2.6.1.52), encoded by 903903.3.680_2.peg.
- H2O + O-Phospho-L-serine → phosphate + L-serine in the cytosol. Phosphoserine Phosphatase (L-Serine) (EC 3.1.3.3), encoded by 903903.3.1458_4.peg or 903903.3.202_4.peg or 903903.3.3001_4.peg or 903903.3.3279_4.peg or 903903.3.592_4.peg.
- L-serine + 5,6,7,8-Tetrahydrofolate ⇌ Glycine + H2O + 5,10-Methylenetetrahydrofolate in the cytosol. Glycine Hydroxymethyltransferase, Reversible (EC 2.1.2.1), encoded by 903903.3.781.peg.
- Glycine + H+ + Lipoylprotein → S-Aminomethyldihydrolipoylprotein + CO2 in the cytosol. glycine-cleavage complex (EC 1.4.4.2), encoded by ACIN5180_RS11200.
- S-Aminomethyldihydrolipoylprotein + 5,6,7,8-Tetrahydrofolate → Dihydrolipolprotein + 5,10-Methylenetetrahydrofolate + Ammonium in the cytosol. glycine cleavage complex (EC 2.1.2.10), encoded by unknown gene and ACIN5180_RS14070.
- Dihydrolipolprotein + NAD+ → H+ + Lipoylprotein + NADH in the cytosol. glycine-cleavage complex (EC 1.8.1.4), encoded by ACIN5180_RS23795 or (ACIN5180_RS11200 and ACIN5180_RS14070) or (ACIN5180_RS14070 and unknown genes.
- D-serine → Ammonium + Pyruvate in the cytosol. d_Serine deaminase (EC 4.3.1.18), encoded by ACIN5180_RS21550.